One subsystem of Opt83333_1.gapfilled (migp11/consistency-analysis), a genome-scale metabolic model of an organism or community that the file does not name: 5 reactions and 8 genes.

reaction | equation | compartment | EC | gene rule | PMID
Sedoheptulose-7-phosphate:D-glyceraldehyde-3-phosphate | Sedoheptulose7-phosphate + Glyceraldehyde3-phosphate <=> ribose-5-phosphate + D-Xylulose5-phosphate | cytosol | 2.2.1.1 | (peg.2433) or (peg.2886) | -
D-Ribulose-5-phosphate 3-epimerase | D-Ribulose5-phosphate <=> D-Xylulose5-phosphate | cytosol | 5.1.3.1 | peg.3321 | -
D-Fructose 6-phosphate:D-glyceraldehyde-3-phosphate glycolaldehyde | Glyceraldehyde3-phosphate + D-fructose-6-phosphate <=> D-Erythrose4-phosphate + D-Xylulose5-phosphate | cytosol | 2.2.1.1 | (peg.2433) or (peg.2886) | -
Sedoheptulose-7-phosphate:D-glyceraldehyde-3-phosphate | Sedoheptulose7-phosphate + Glyceraldehyde3-phosphate <=> D-Erythrose4-phosphate + D-fructose-6-phosphate | cytosol | 2.2.1.2 | (peg.2432) or (peg.3865) or (peg.8) or (peg.811) | -
beta-D-Glucose-6-phosphate:NADP+ 1-oxoreductase | beta-D-Glucose 6-phosphate + NADP <=> 6-phospho-D-glucono-1-5-lactone + NADPH + H+ | cytosol | 1.1.1.49 | peg.1836 | -

Genes: peg.2433, peg.2886, peg.3321, peg.1836, peg.2432, peg.3865, peg.8, peg.811

Subsystem: Pentose phosphate pathway